Path2Models BMID000000141142: Synthesis and degradation of ketone bodies
Organism: Corallococcus coralloides (strain ATCC 25202 / DSM 2259 / NBRC 100086 / M2)
4 reactions and 8 genes.
The model assigns no subsystems; reactions are grouped by the KEGG pathway of their KEGG reaction, so a group may be only a fragment of its pathway. Arrows are two-way because the pipeline did not curate directions.

1. succinyl-CoA:acetoacetate CoA-transferase (MNXR3946_i), EC 2.8.3.5
   acetoacetate + succinyl-CoA(5-) <=> acetoacetyl-CoA(4-) + succinate(2-)  (intracellular)
   Genes: COCOR_04193 or COCOR_04194

2. Acetyl-CoA:acetyl-CoA C-acetyltransferase (MNXR341_i), EC 2.3.1.16, 2.3.1.9
   CoA + acetoacetyl-CoA(4-) <=> 2 acetyl-CoA(4-)  (intracellular)
   Genes: COCOR_01714 or COCOR_02169 or COCOR_04192 or COCOR_06717

3. acetyl-CoA:acetoacetyl-CoA C-acetyltransferase (thioester-hydrolysing, carboxymethyl-forming) (MNXR2982_i), EC 2.3.3.10, 4.1.3.5
   H(+) + CoA + (3S)-3-hydroxy-3-methylglutaryl-CoA(5-) <=> acetoacetyl-CoA(4-) + H2O + acetyl-CoA(4-)  (intracellular)
   Genes: COCOR_03604

4. (S)-3-hydroxy-3-methylglutaryl-CoA acetoacetate-lyase (acetyl-CoA-forming) (MNXR2984_i), EC 4.1.3.4
   acetoacetate + acetyl-CoA(4-) <=> (3S)-3-hydroxy-3-methylglutaryl-CoA(5-)  (intracellular)
   Genes: COCOR_04250

Genes: COCOR_01714, COCOR_02169, COCOR_04192, COCOR_06717, COCOR_03604, COCOR_04250, COCOR_04193, COCOR_04194